Pyruvate metabolism in Enterococcus faecium UAA910
Subsystem of AGORA2 Enterococcus faecium UAA910, a genome-scale metabolic model of Enterococcus faecium UAA910, version 2.01. It holds 18 reactions and 19 genes.

- Acetaldehyde + CoA + NAD+ <=> Acetyl-CoA + H+ + NADH in the cytosol. acetaldehyde dehydrogenase (acetylating) (EC 1.2.1.10), encoded by SMO_RS04485.
- Acetyl-CoA + Carboxybiotin-carboxyl-carrier protein => Holocarboxylase (biotin covalent bound to Lys residue of apoC) + Malonyl-CoA in the cytosol. Acetyl-CoA:carbon-dioxide ligase (ADP-forming) (EC 6.4.1.2), encoded by SMO_RS06710 and SMO_RS06715.
- Acetyl-CoA + CO2 + Reduced ferredoxin <=> CoA + Oxidized ferredoxin + H+ + Pyruvate in the cytosol. Pyruvate-flavodoxin oxidoreductase (EC 1.2.7.-) (EC 1.2.7.1), encoded by SMO_RS08840.
- D-lactate + NAD+ <=> H+ + NADH + Pyruvate in the cytosol. D-Lactate Dehydrogenase (EC 1.1.1.28), encoded by SMO_RS12940 or SMO_RS14480.
- CoA + Pyruvate => Acetyl-CoA + Formate in the cytosol. pyruvate formate lyase (EC 2.3.1.54), encoded by SMO_RS14630 or SMO_RS14625.
- Acetyl-CoA + phosphate <=> Acetyl phosphate + CoA in the cytosol. phosphotransacetylase (EC 2.3.1.8), encoded by SMO_RS10760.
- Acetate + ATP <=> Acetyl phosphate + ADP in the cytosol. acetate kinase (EC 2.7.2.1), encoded by SMO_RS16585.
- H+ + O2 + phosphate + Pyruvate => Acetyl phosphate + CO2 + Hydrogen peroxide in the cytosol. pyruvate oxidase (EC 1.2.3.3), encoded by SMO_RS03630.
- D-Glyceraldehyde + H+ + NADH <=> Glycerol + NAD+ in the cytosol. alcohol dehydrogenase (glycerol) (EC 1.1.1.1), encoded by SMO_RS04485.
- glycerone + Phosphoenolpyruvate => Dihydroxyacetone phosphate + Pyruvate in the cytosol. Dihydroxyacetone phosphotransferase (EC 2.7.1.121), encoded by SMO_RS05235 or SMO_RS05235 or SMO_RS05245 or SMO_RS05240.
- Dihydroxyacetone phosphate => methylglyoxal + phosphate in the cytosol. Methylglyoxal Synthase (EC 4.2.3.3), encoded by SMO_RS05815.
- Reduced glutathione + methylglyoxal => (R)-S-lactoylglutathionate(1-) in the cytosol. Lactoylglutathione Lyase (EC 4.4.1.5), encoded by SMO_RS10345.
- H2O + (R)-S-lactoylglutathionate(1-) => Reduced glutathione + H+ + D-lactate in the cytosol. Hydroxyacylglutathione Hydrolase (EC 3.1.2.6), encoded by SMO_RS14130.
- 2 Ferricytochrome c + D-lactate => 2 Ferrocytochrome C + 2 H+ + Pyruvate in the cytosol. D-Lactate dehydrogenase irreversible (EC 1.1.2.4, 1.1.2.5), encoded by SMO_RS14480 or SMO_RS12940.
- D-lactate + Ubiquinone-8 => Pyruvate + Ubiquinol-8 in the cytosol. D-lactate dehydrogenase (EC 1.1.2.4), encoded by SMO_RS14480 or SMO_RS12940.
- 2 Ferricytochrome c + L-lactate => 2 Ferrocytochrome C + 2 H+ + Pyruvate in the cytosol. L-Lactate dehydrogenase, irreversible, encoded by SMO_RS12385 or SMO_RS13535.
- L-lactate + Ubiquinone-8 => Pyruvate + Ubiquinol-8 in the cytosol. L-Lactate dehydrogenase (ubiquinone) (EC 1.1.2.3), encoded by SMO_RS12385 or SMO_RS13535.
- L-lactate + Menaquinone 8 => Menaquinol 8 + Pyruvate in the cytosol. L-Lactate dehydrogenase (menaquinone) (EC 1.1.2.3), encoded by SMO_RS12385 or SMO_RS13535.